One subsystem of Gut microbiome atlas model msp_1308, a genome-scale metabolic model of Turicibacter sanguinis 2 (metagenomic species pangenome msp_1308): 19 reactions.
The model file names no subsystems; reactions are grouped by the subsystem or pathway that their identifiers have in BiGG, VMH, KEGG or MetaCyc, so a group may be only a fragment of its pathway.

1. UDPglucose 4-epimerase, EC 5.1.3.2
   UDP-glucose ⇌ UDP-galactose  (cytosol)

2. UDPglucose:alpha-D-galactose-1-phosphate uridylyltransferase, EC 2.7.7.12
   UDP-glucose + D-Galactose 1-phosphate ⇌ UDP-galactose + Glucose-1-phosphate  (cytosol)

3. Galactosylglycerol galactohydrolase, EC 3.2.1.22
   H2O + Galactosylglycerol → Glycerol + Galactose  (cytosol)

4. ATP:D-galactose 1-phosphotransferase, EC 2.7.1.6
   ATP + Galactose → ADP + D-Galactose 1-phosphate  (cytosol)

5. 1-alpha-D-Galactosyl-myo-inositol galactohydrolase, EC 3.2.1.22
   H2O + Galactinol → Galactose + L-Inositol  (cytosol)

6. Epimelibiose galactohydrolase, EC 3.2.1.22
   H2O + Epimelibiose → Galactose + D-Mannose  (cytosol)

7. Melibiitol galactohydrolase, EC 3.2.1.22
   H2O + Melibiitol → Galactose + Sorbitol  (cytosol)

8. ATP:D-tagatose-6-phosphate 1-phosphotransferase, EC 2.7.1.11, 2.7.1.144, 2.7.1.145, 2.7.1.56
   ATP + D-Tagatose 6-phosphate → ADP + D-Tagatose 1,6-biphosphate  (cytosol)

9. D-Tagatose 1,6-bisphosphate triosephosphate lyase, EC 4.1.2.40
   D-Tagatose 1,6-biphosphate ⇌ Glycerone-phosphate + Glyceraldehyde3-phosphate  (cytosol)

10. ITP:D-Tagatose 6-phosphate 1-phosphotransferase, EC 2.7.1.11
   ITP + D-Tagatose 6-phosphate ⇌ IDP + D-Tagatose 1,6-biphosphate  (cytosol)

11. CTP:D-Tagatose 6-phosphate 1-phosphotransferase, EC 2.7.1.11
   CTP + D-Tagatose 6-phosphate → CDP + D-Tagatose 1,6-biphosphate  (cytosol)

12. UTP:D-Tagatose 6-phosphate 1-phosphotransferase, EC 2.7.1.11
   UTP + D-Tagatose 6-phosphate → UDP + D-Tagatose 1,6-biphosphate  (cytosol)

13. a-galactosidase (stachyose), EC 3.2.1.22
   H2O + Stachyose → Galactose + Melitose  (cytosol)

14. Raffinose galactohydrolase, EC 3.2.1.22
   H2O + Melitose → Sucrose + Galactose  (cytosol)

15. alpha-D-Glucoside glucohydrolase, EC 3.2.1.20, 3.2.1.26, 3.2.1.48
   H2O + Sucrose → D-Glucose + D-Fructose  (cytosol)

16. Raffinose fructohydrolase, EC 3.2.1.26
   H2O + Melitose → D-Fructose + Melibiose  (cytosol)

17. alpha-D-Glucoside glucohydrolase, EC 3.2.1.20, 3.2.1.22
   H2O + Melibiose → D-Glucose + Galactose  (cytosol)

18. Stachyose fructohydrolase, EC 3.2.1.26
   H2O + Stachyose → D-Fructose + Manninotriose  (cytosol)

19. rxn03838, EC 3.2.1.22
   H2O + Manninotriose → Galactose + Melibiose  (cytosol)

Subsystem: Galactose metabolism